One subsystem of filtered-Reactions.tbl (DriesClose/Validation-PaRMMoSaHN), a genome-scale metabolic model of an organism or community that the file does not name: 11 reactions and 5 genes.

1. L-Tryptophan:2-oxoglutarate aminotransferase, EC 2.6.1.1, 2.6.1.57, 2.6.1.27
   2-Oxoglutarate + L-Tryptophan ⇌ L-Glutamate + Indolepyruvate  (cytosol)
   Genes: BCPNCO_02110 or BCPNCO_09390

2. 5-Hydroxy-L-tryptophan:2-oxoglutarate aminotransferase, EC 2.6.1.1, 2.6.1.57, 2.6.1.27
   2-Oxoglutarate + 5-Hydroxy-L-tryptophan ⇌ L-Glutamate + 5-Hydroxyindolepyruvate  (cytosol)
   Genes: BCPNCO_02110 or BCPNCO_09390

3. Indolelactate:NAD+ oxidoreductase, EC 1.1.1.110, 1.1.1.222
   NAD + Indolelactate ⇌ H+ + NADH + Indolepyruvate  (cytosol)
   Genes: BCPNCO_08010 or BCPNCO_13810

4. 4-hydroxybenzaldehyde:NAD+ oxidoreductase, EC 1.2.1.64
   H2O + NAD + p-Hydroxybenzaldehyde ⇌ 2 H+ + NADH + 4-Hydroxybenzoate  (cytosol)
   Genes: BCPNCO_18690

5. Phenyllactate:NAD+ oxidoreductase, EC 1.1.1.110, 1.1.1.222
   NAD + PLCT ⇌ H+ + NADH + Phenylpyruvate  (cytosol)
   Genes: BCPNCO_08010 or BCPNCO_13810

6. Phenyllactate:NADP+ oxidoreductase, EC 1.1.1.110, 1.1.1.222
   NADP + PLCT ⇌ H+ + NADPH + Phenylpyruvate  (cytosol)
   Genes: BCPNCO_08010 or BCPNCO_13810

7. 4-hydroxyphenyllactate:NAD+ oxidoreductase, EC 1.1.1.110, 1.1.1.222
   NAD + HPL ⇌ H+ + NADH + p-hydroxyphenylpyruvate  (cytosol)
   Genes: BCPNCO_08010 or BCPNCO_13810

8. (R)-3-(4-hydroxyphenyl)lactate:NAD+ 2-oxidoreductase, EC 1.1.1.110, 1.1.1.222
   NAD + (R)-3-(4-Hydroxyphenyl)lactate ⇌ H+ + NADH + p-hydroxyphenylpyruvate  (cytosol)
   Genes: BCPNCO_08010 or BCPNCO_13810

9. 4-Hydroxyphenyllactate:NADP+ oxidoreductase, EC 1.1.1.110, 1.1.1.222
   NADP + HPL ⇌ H+ + NADPH + p-hydroxyphenylpyruvate  (cytosol)
   Genes: BCPNCO_08010 or BCPNCO_13810

10. (R)-3-(4-hydroxyphenyl)lactate:NADP+ 2-oxidoreductase, EC 1.1.1.110, 1.1.1.222
   NADP + (R)-3-(4-Hydroxyphenyl)lactate ⇌ H+ + NADPH + p-hydroxyphenylpyruvate  (cytosol)
   Genes: BCPNCO_08010 or BCPNCO_13810

11. 3-hydroxybenzaldehyde:NAD+ oxidoreductase, EC 1.2.1.64
   H2O + NAD + 3-Hydroxybenzaldehyde ⇌ 2 H+ + NADH + 3-Hydroxybenzoate  (cytosol)
   Genes: BCPNCO_18690

Genes: BCPNCO_02110, BCPNCO_09390, BCPNCO_18690, BCPNCO_08010, BCPNCO_13810

Subsystem: 4-hydroxybenzoate biosynthesis I (eukaryotes)